AGORA2 Escherichia coli 96 0932: Propanoate metabolism
Organism: Escherichia coli 96 0932
18 reactions and 33 genes.

1. 2-Hydroxybutyrate:NAD+ Oxidoreductase, EC 1.1.1.27
   2-Hydroxybutyrate + NAD+ <-> 2-Oxobutanoate + H+ + NADH  (cytosol)
   Genes: EC960932_RS03580

2. 2-Oxobutanoate formate lyase, EC 2.3.1.54
   2-Oxobutanoate + CoA -> Formate + Propanoyl-CoA  (cytosol)
   Genes: (EC960932_RS06000 or EC960932_RS10775 or EC960932_RS01710) or EC960932_RS06000

3. 2-Methylcitrate Synthase, EC 2.3.3.5
   H2O + Oxaloacetate + Propanoyl-CoA -> 2-methylcitrate(3-) + CoA + H+  (cytosol)
   Genes: (WP_001285914.1 or EC960932_RS21435) or EC960932_RS01440

4. 2-methylcitrate dehydratase, EC 4.2.1.79
   2-methylcitrate(3-) -> (Z)-but-2-ene-1,2,3-tricarboxylate + H2O  (cytosol)
   Genes: WP_001275870.1 or EC960932_RS21430

5. 2-methylisocitrate dehydratase, EC 4.2.1.99
   (Z)-but-2-ene-1,2,3-tricarboxylate + H2O -> (2S,3R)-3-hydroxybutane-1,2,3-tricarboxylate  (cytosol)

6. methylisocitrate lyase, EC 4.1.3.30
   (2S,3R)-3-hydroxybutane-1,2,3-tricarboxylate <-> Pyruvate + Succinate  (cytosol)
   Genes: EC960932_RS21440 or WP_000052201.1

7. Malonyl CoA pyruvate carboxytransferase
   Malonyl-CoA + Pyruvate <-> Acetyl-CoA + Oxaloacetate  (cytosol)
   Genes: EC960932_RS24075

8. S 2 Methyl 3 oxopropanoyl CoA pyruvate carboxyltransferase
   (S)-methylmalonyl-CoA(5-) + Pyruvate <-> Oxaloacetate + Propanoyl-CoA  (cytosol)
   Genes: EC960932_RS24075

9. Propanoyl-CoA:acetyl-CoA C-acyltransferase
   choloyl-CoA(4-) + Propanoyl-CoA <-> 3alpha,7alpha,12alpha-trihydroxy-24-oxo-5beta-cholestan-26-oyl-CoA(4-) + CoA  (cytosol)
   Genes: WP_001301800.1 or EC960932_RS21390

10. Phosphate acetyltransferase, EC 2.3.1.8
   phosphate + Propanoyl-CoA -> CoA + Propanoyl phosphate  (cytosol)
   Genes: EC960932_RS09875 or WP_000582946.1 or WP_000086711.1

11. Propionate kinase, EC 2.7.2.1
   ADP + Propanoyl phosphate <-> ATP + Propionate  (cytosol)
   Genes: (EC960932_RS05995 or EC960932_RS09880 or WP_000095707.1) or (WP_001301837.1 or EC960932_RS05995) or (WP_001301837.1 or EC960932_RS05995)

12. Acetate Coenzyme A Ligase (ADP-Forming), EC 6.2.1.13
   ATP + CoA + Propionate -> ADP + phosphate + Propanoyl-CoA  (cytosol)
   Genes: (WP_000010198.1 or EC960932_RS21425) and (WP_000078217.1 or EC960932_RS01060)

13. Acetyl Coenzyme A Synthase (Propionate), EC 6.2.1.17
   ATP + CoA + Propionate -> AMP + Propanoyl-CoA + Diphosphate  (cytosol)
   Genes: EC960932_RS21425 or WP_000010198.1

14. 3-Hydroxypropionate Dehydrogenase, EC 1.1.1.59
   3-hydroxypropionate + NAD+ <-> H+ + 3-oxopropanoate + NADH  (cytosol)
   Genes: EC960932_RS14610

15. 3-Oxopropanoate:NADP+ oxidoreductase (decarboxylating, CoA-acetylating)
   CoA + 3-oxopropanoate + NADP+ <-> H+ + Malonyl-CoA + NADPH  (cytosol)
   Genes: EC960932_RS04600 or WP_000799956.1

16. Acetoacetyl Coenzyme A:Acetate Coa-Transferase, EC 6.2.1.16
   Acetoacetate + ATP + CoA -> Acetoacetyl-CoA + AMP + Diphosphate  (cytosol)
   Genes: unknown gene and (WP_000954308.1 or EC960932_RS13135)

17. ATP:branched-chain-fatty-acid 1-phosphotransferase
   ATP + H+ + Isobutyrate, 2-Methylpropanoate <-> 2-Methylpropanoyl phosphate + ADP  (cytosol)
   Genes: WP_001290322.1

18. Methylmalonyl-CoA mutase, EC 5.4.99.2
   Succinyl-CoA <-> (R)-methylmalonyl-CoA(5-)  (cytosol)
   Genes: EC960932_RS06970 or WP_000064252.1